Pathway: Glycerolipid metabolism - Rhodococcus sp. H-CA8f
KEGG pathway rhoh00561
Organism: Rhodococcus sp. H-CA8f (Prokaryotes > Bacteria > Actinomycetota > Rhodococcus)
The steps and any description are KEGG's general ones. This genome's genes are matched to them by orthology.
Only part of this genome's gene assignments is listed here.
Class: Metabolism > Lipid metabolism

Acylglycerol degradation (module M00098, complete in this genome)
(1) Triacylglycerol => 1,2-Diacyl-sn-glycerol. Triacylglycerol + H2O <=> 1,2-Diacyl-sn-glycerol + Fatty acid (R02250, EC 3.1.1.3). Catalysed by triacylglycerol lipase: CPI83_03695.
(2) 1,2-Diacyl-sn-glycerol => 1-Acylglycerol. 1,2-Diacyl-sn-glycerol + H2O <=> 1-Acylglycerol + Fatty acid (R02687, EC 3.1.1.3). Catalysed by triacylglycerol lipase: CPI83_03695.
(3) 1-Acylglycerol => Glycerol. 1-Acylglycerol + H2O <=> Glycerol + Fatty acid (R01351, EC 3.1.1.23). Catalysed by acylglycerol lipase: CPI83_03710.

Further reactions
- sn-Glycerol 3-phosphate => 1-Acyl-sn-glycerol 3-phosphate. sn-Glycerol 3-phosphate + Acyl-CoA <=> 1-Acyl-sn-glycerol 3-phosphate + CoA (R00851, EC 2.3.1.15). Catalysed by glycerol-3-phosphate O-acyltransferase: CPI83_21040.
- 1-Acyl-sn-glycerol 3-phosphate => Phosphatidate. Phosphatidate + CoA <=> 1-Acyl-sn-glycerol 3-phosphate + Acyl-CoA (R02241, EC 2.3.1.51). Catalysed by 1-acyl-sn-glycerol-3-phosphate acyltransferase: CPI83_12370, CPI83_22185.
- 1,2-Diacyl-sn-glycerol => Triacylglycerol. Triacylglycerol + CoA <=> 1,2-Diacyl-sn-glycerol + Acyl-CoA (R02251, EC 2.3.1.20). Catalysed by wax synthase / diacylglycerol O-acyltransferase: CPI83_15685, CPI83_18425, CPI83_21035, CPI83_22980, CPI83_23340; diacylglycerol O-acyltransferase / trehalose O-mycolyltransferase / mycolyltransferase Ag85: CPI83_03175, CPI83_12080, CPI83_21495, CPI83_27820, CPI83_29065.
- sn-Glycerol 3-phosphate => Glycerol. sn-Glycerol 3-phosphate + H2O <=> Glycerol + Orthophosphate (R00841, EC 3.1.3.21). Catalysed by glycerol-1-phosphatase: CPI83_13695.
- Glycerol => sn-Glycerol 3-phosphate. ATP + Glycerol <=> ADP + sn-Glycerol 3-phosphate (R00847, EC 2.7.1.30). Catalysed by glycerol kinase: glpK (CPI83_07245), glpK (CPI83_18880).
- 1,2-Diacyl-sn-glycerol => Phosphatidate. ATP + 1,2-Diacyl-sn-glycerol <=> ADP + Phosphatidate (R02240, EC 2.7.1.107). Catalysed by diacylglycerol kinase (ATP): CPI83_05265.
- Glycerone => Glycerone phosphate. Phosphoenolpyruvate + Glycerone <=> Pyruvate + Glycerone phosphate (R01012, EC 2.7.1.121). Catalysed by phosphoenolpyruvate---glycerone phosphotransferase subunit DhaK: CPI83_04585; phosphoenolpyruvate---glycerone phosphotransferase subunit DhaL: dhaL (CPI83_04590).
- D-Glyceraldehyde <=> D-Glycerate. D-Glyceraldehyde + NAD+ + H2O <=> D-Glycerate + NADH + H+ (R01752, EC 1.2.1.3). Catalysed by aldehyde dehydrogenase (NAD+): CPI83_13165, CPI83_23760, CPI83_26290.
- D-Glycerate => 2-Phospho-D-glycerate. D-Glycerate + ATP <=> 2-Phospho-D-glycerate + ADP (R08572, EC 2.7.1.165). Catalysed by glycerate 2-kinase: CPI83_12240.
- Glycerol <=> D-Glyceraldehyde. Glycerol + NADP+ <=> D-Glyceraldehyde + NADPH + H+ (R01041, EC 1.1.1.2). Catalysed by alcohol dehydrogenase (NADP+): CPI83_21295.

Modules complete in this genome
- Acylglycerol degradation (M00098)
